A KEGG organism pathway
Organism: Rhizoctonia solani (Eukaryotes > Fungi > Basidiomycetes > Agaricomycetes)
The steps and any description are KEGG's general ones. This genome's genes are matched to them by orthology.
Only part of this genome's gene assignments is listed here. (part 3 of 3)

Further reactions
2-Polyprenyl-3-methyl-6-methoxy-1,4-benzoquinone <=> 2-Polyprenyl-3-methyl-5-hydroxy-6-methoxy-1,4-benzoquinone. 2-Polyprenyl-3-methyl-6-methoxy-1,4-benzoquinone + NADH + Oxygen <=> 2-Polyprenyl-3-methyl-5-hydroxy-6-methoxy-1,4-benzoquinone + NAD+ + H2O (R13408, EC 1.14.13.253). Catalysed by 3-demethoxyubiquinone 3-hydroxylase (NADH): RhiXN_02239.
D-Fructose 6-phosphate <=> D-Fructose 1,6-bisphosphate. ATP + D-Fructose 6-phosphate <=> ADP + D-Fructose 1,6-bisphosphate (R00756, EC 2.7.1.11). Catalysed by 6-phosphofructokinase 1: RhiXN_02939.
D-Fructose 1,6-bisphosphate <=> Glycerone phosphate + D-Glyceraldehyde 3-phosphate (R01068, EC 4.1.2.13). Catalysed by fructose-bisphosphate aldolase, class II: RhiXN_00477.
D-Glyceraldehyde 3-phosphate <=> Glycerone phosphate (R01015, EC 5.3.1.1). Catalysed by triosephosphate isomerase (TIM): RhiXN_05649.
D-Glyceraldehyde 3-phosphate <=> 3-Phospho-D-glyceroyl phosphate. D-Glyceraldehyde 3-phosphate + Orthophosphate + NAD+ <=> 3-Phospho-D-glyceroyl phosphate + NADH + H+ (R01061, EC 1.2.1.12). Catalysed by glyceraldehyde 3-phosphate dehydrogenase (phosphorylating): RhiXN_04905.
D-Glyceraldehyde 3-phosphate + D-Fructose 6-phosphate <=> D-Erythrose 4-phosphate + D-Xylulose 5-phosphate. D-Fructose 6-phosphate + D-Glyceraldehyde 3-phosphate <=> D-Erythrose 4-phosphate + D-Xylulose 5-phosphate (R01067, EC 2.2.1.1). Catalysed by transketolase: RhiXN_04284.
D-Glyceraldehyde 3-phosphate + Sedoheptulose 7-phosphate <=> D-Xylulose 5-phosphate + D-Ribose 5-phosphate. Sedoheptulose 7-phosphate + D-Glyceraldehyde 3-phosphate <=> D-Ribose 5-phosphate + D-Xylulose 5-phosphate (R01641, EC 2.2.1.1). Catalysed by transketolase: RhiXN_04284.
D-Ribose 5-phosphate <=> D-Ribulose 5-phosphate (R01056, EC 5.3.1.6). Catalysed by ribose 5-phosphate isomerase A: RhiXN_05659.
D-Glyceraldehyde 3-phosphate + Sedoheptulose 7-phosphate <=> D-Erythrose 4-phosphate + D-Fructose 6-phosphate. Sedoheptulose 7-phosphate + D-Glyceraldehyde 3-phosphate <=> D-Erythrose 4-phosphate + D-Fructose 6-phosphate (R08575, EC 2.2.1.2). Catalysed by transaldolase: RhiXN_08996.
D-Fructose 6-phosphate <=> D-Fructose 1,6-bisphosphate. D-Fructose 1,6-bisphosphate + H2O <=> D-Fructose 6-phosphate + Orthophosphate (R00762, EC 3.1.3.11). Catalysed by fructose-1,6-bisphosphatase I: RhiXN_04100.
L-2-Aminoadipate <=> 2-Oxoadipate. L-2-Aminoadipate + 2-Oxoglutarate <=> 2-Oxoadipate + L-Glutamate (R01939, EC 2.6.1.39). Catalysed by aromatic amino acid aminotransferase I / 2-aminoadipate transaminase: RhiXN_04072.
2-Oxoadipate <=> Glutaryl-CoA. 2-Oxoadipate + CoA + NAD+ <=> Glutaryl-CoA + CO2 + NADH + H+ (R01933, EC 1.2.1.-). Catalysed by dihydrolipoyl dehydrogenase: RhiXN_12123; 2-oxoglutarate dehydrogenase E2 component (dihydrolipoamide succinyltransferase): RhiXN_00646; 2-oxoadipate dehydrogenase E1 component: RhiXN_00266.
Glutaryl-CoA <=> Crotonoyl-CoA. Glutaryl-CoA + Electron-transferring flavoprotein <=> Crotonoyl-CoA + Reduced electron-transferring flavoprotein + CO2 (R02488, EC 1.3.8.6). Catalysed by glutaryl-CoA dehydrogenase: RhiXN_07189.
L-2-Aminoadipate <=> L-2-Aminoadipate adenylate. L-2-Aminoadipate + ATP <=> L-2-Aminoadipate adenylate + Diphosphate (R03098, EC 1.2.1.95). Catalysed by L-2-aminoadipate reductase: RhiXN_07144.
L-2-Aminoadipate adenylate <=> alpha-Aminoadipoyl-S-acyl enzyme. L-2-Aminoadipate adenylate + Holo-Lys2 <=> alpha-Aminoadipoyl-S-acyl enzyme + AMP (R04863, EC 1.2.1.95). Catalysed by L-2-aminoadipate reductase: RhiXN_07144.
alpha-Aminoadipoyl-S-acyl enzyme <=> L-2-Aminoadipate 6-semialdehyde. alpha-Aminoadipoyl-S-acyl enzyme + NADPH + H+ <=> L-2-Aminoadipate 6-semialdehyde + Holo-Lys2 + NADP+ (R04390, EC 1.2.1.95). Catalysed by L-2-aminoadipate reductase: RhiXN_07144.
L-2-Aminoadipate 6-semialdehyde <=> N6-(L-1,3-Dicarboxypropyl)-L-lysine. N6-(L-1,3-Dicarboxypropyl)-L-lysine + NAD+ + H2O <=> L-Glutamate + L-2-Aminoadipate 6-semialdehyde + NADH + H+ (R02313, EC 1.5.1.9). Catalysed by alpha-aminoadipic semialdehyde synthase: RhiXN_07831.
N6-(L-1,3-Dicarboxypropyl)-L-lysine <=> L-Lysine. N6-(L-1,3-Dicarboxypropyl)-L-lysine + NAD+ + H2O <=> L-Lysine + 2-Oxoglutarate + NADH + H+ (R00715, EC 1.5.1.7). Catalysed by saccharopine dehydrogenase (NAD+, L-lysine forming): RhiXN_11432.
N6-(L-1,3-Dicarboxypropyl)-L-lysine <=> L-Lysine. N6-(L-1,3-Dicarboxypropyl)-L-lysine + NADP+ + H2O <=> L-Lysine + 2-Oxoglutarate + NADPH + H+ (R00716, EC 1.5.1.8). Catalysed by alpha-aminoadipic semialdehyde synthase: RhiXN_07831.
L-2-Aminoadipate 6-semialdehyde <=> N6-(L-1,3-Dicarboxypropyl)-L-lysine. N6-(L-1,3-Dicarboxypropyl)-L-lysine + NADP+ + H2O <=> L-Glutamate + L-2-Aminoadipate 6-semialdehyde + NADPH + H+ (R02315, EC 1.5.1.10). Catalysed by spermidine synthase / saccharopine dehydrogenase (NADP+, L-glutamate-forming): RhiXN_07834.
L-2-Aminoadipate <=> L-2-Aminoadipate 6-semialdehyde. L-2-Aminoadipate 6-semialdehyde + NAD+ + H2O <=> L-2-Aminoadipate + NADH + H+ (R03102, EC 1.2.1.31). Catalysed by aldehyde dehydrogenase family 7 member A1: RhiXN_11030.
L-2-Aminoadipate <=> L-2-Aminoadipate 6-semialdehyde. L-2-Aminoadipate 6-semialdehyde + NADP+ + H2O <=> L-2-Aminoadipate + NADPH + H+ (R03103, EC 1.2.1.31). Catalysed by aldehyde dehydrogenase family 7 member A1: RhiXN_11030.
Cephalosporin C <=> (7R)-7-(5-Carboxy-5-oxopentanoyl)aminocephalosporinate. Cephalosporin C + H2O + Oxygen <=> (7R)-7-(5-Carboxy-5-oxopentanoyl)aminocephalosporinate + Ammonia + Hydrogen peroxide (R07400, EC 1.4.3.3). Catalysed by D-amino-acid oxidase: RhiXN_08683.
S-Adenosyl-L-methionine <=> S-Adenosylmethioninamine. S-Adenosyl-L-methionine + H+ <=> S-Adenosylmethioninamine + CO2 (R00178, EC 4.1.1.50). Catalysed by S-adenosylmethionine decarboxylase: RhiXN_06350.
L-Arginine <=> L-Citrulline. 2 L-Arginine + 4 Oxygen + 3 NADPH + 3 H+ <=> 2 Nitric oxide + 2 L-Citrulline + 3 NADP+ + 4 H2O (R00557, EC 1.14.13.39). Catalysed by nitric-oxide synthase, inducible: RhiXN_05970.
Prephenate <=> 3-(4-Hydroxyphenyl)pyruvate. Prephenate + NADP+ <=> 3-(4-Hydroxyphenyl)pyruvate + CO2 + NADPH + H+ (R01730, EC 1.3.1.13). Catalysed by prephenate dehydrogenase (NADP+): RhiXN_04878.
Isocitrate <=> 2-Oxoglutarate. Isocitrate + NAD+ <=> 2-Oxoglutarate + CO2 + NADH + H+ (R00709, EC 1.1.1.41). Catalysed by isocitrate dehydrogenase (NAD+): RhiXN_04258, RhiXN_04519.
Isocitrate <=> Oxalosuccinate. Isocitrate + NADP+ <=> Oxalosuccinate + NADPH + H+ (R01899, EC 1.1.1.42). Catalysed by isocitrate dehydrogenase: RhiXN_00631.
Oxalosuccinate <=> 2-Oxoglutarate. Oxalosuccinate <=> 2-Oxoglutarate + CO2 (R00268, EC 1.1.1.42). Catalysed by isocitrate dehydrogenase: RhiXN_00631.
(S)-Malate <=> Fumarate. (S)-Malate <=> Fumarate + H2O (R01082, EC 4.2.1.2). Catalysed by fumarate hydratase, class II: RhiXN_11323.
D-Glucose 1-phosphate <=> alpha-D-Glucose 6-phosphate (R00959, EC 5.4.2.2). Catalysed by phosphoglucomutase: RhiXN_05683.
alpha-D-Glucose 6-phosphate <=> beta-D-Glucose 6-phosphate (R02739, EC 5.1.3.15, 5.3.1.9). Catalysed by glucose-6-phosphate 1-epimerase: RhiXN_00422; glucose-6-phosphate isomerase: RhiXN_05145.
beta-D-Glucose 6-phosphate <=> D-Glucono-1,5-lactone 6-phosphate. beta-D-Glucose 6-phosphate + NADP+ <=> D-Glucono-1,5-lactone 6-phosphate + NADPH + H+ (R02736, EC 1.1.1.363, 1.1.1.49). Catalysed by glucose-6-phosphate 1-dehydrogenase: RhiXN_04028.
6-Phospho-D-gluconate <=> D-Ribulose 5-phosphate. 6-Phospho-D-gluconate + NADP+ <=> D-Ribulose 5-phosphate + CO2 + NADPH + H+ (R01528, EC 1.1.1.44). Catalysed by 6-phosphogluconate dehydrogenase: RhiXN_00969.
6-Phospho-D-gluconate <=> D-Ribulose 5-phosphate. 6-Phospho-D-gluconate + NAD+ <=> D-Ribulose 5-phosphate + CO2 + NADH + H+ (R10221, EC 1.1.1.343). Catalysed by 6-phosphogluconate dehydrogenase: RhiXN_00969.
beta-D-Glucose 6-phosphate <=> D-Glucono-1,5-lactone 6-phosphate. beta-D-Glucose 6-phosphate + NAD+ <=> D-Glucono-1,5-lactone 6-phosphate + NADH + H+ (R10907, EC 1.1.1.363). Catalysed by glucose-6-phosphate 1-dehydrogenase: RhiXN_04028.
alpha-D-Glucose 6-phosphate <=> beta-D-Fructose 6-phosphate (R02740, EC 5.3.1.9). Catalysed by glucose-6-phosphate isomerase: RhiXN_05145.
alpha-D-Glucose 6-phosphate <=> D-Fructose 6-phosphate (R13199, EC 5.3.1.9). Catalysed by glucose-6-phosphate isomerase: RhiXN_05145.
D-Glucose 1-phosphate <=> D-Glucose 6-phosphate (R08639, EC 5.4.2.2). Catalysed by phosphoglucomutase: RhiXN_05683.
D-Glucose 6-phosphate <=> D-Glucose. ATP + D-Glucose <=> ADP + D-Glucose 6-phosphate (R00299, EC 2.7.1.1). Catalysed by hexokinase: RhiXN_00609.
D-Glucono-1,5-lactone <=> D-Gluconic acid. D-Glucono-1,5-lactone + H2O <=> D-Gluconic acid (R01519, EC 3.1.1.17). Catalysed by gluconolactonase: RhiXN_08952, RhiXN_12198.
D-Gluconic acid <=> 6-Phospho-D-gluconate. ATP + D-Gluconic acid <=> ADP + 6-Phospho-D-gluconate (R01737, EC 2.7.1.12). Catalysed by gluconokinase: RhiXN_08919.
D-Glucose 6-phosphate <=> D-Fructose 6-phosphate (R00771, EC 5.3.1.9). Catalysed by glucose-6-phosphate isomerase: RhiXN_05145.
D-Glucose 6-phosphate <=> 1D-myo-Inositol 3-phosphate (R07324, EC 5.5.1.4). Catalysed by myo-inositol-1-phosphate synthase: RhiXN_10028.
1D-myo-Inositol 3-phosphate <=> myo-Inositol. 1D-myo-Inositol 3-phosphate + H2O <=> myo-Inositol + Orthophosphate (R01187, EC 3.1.3.25). Catalysed by myo-inositol-1(or 4)-monophosphatase: RhiXN_09815.
Starch <=> D-Glucose 1-phosphate. Starch + Orthophosphate <=> Amylose + D-Glucose 1-phosphate (R02111, EC 2.4.1.1). Catalysed by glycogen phosphorylase: RhiXN_08168; glycogen debranching enzyme: RhiXN_05093.
Starch <=> Maltose + Dextrin. Starch <=> Dextrin + Maltose (R02112, EC 3.2.1.1). Catalysed by alpha-amylase: RhiXN_00479, RhiXN_03037, RhiXN_03069, RhiXN_06576, RhiXN_08930.
Maltodextrin <=> Maltose. Maltodextrin + H2O <=> Maltose (R11262, EC 3.2.1.1). Catalysed by alpha-amylase: RhiXN_00479, RhiXN_03037, RhiXN_03069, RhiXN_06576, RhiXN_08930.
alpha,alpha-Trehalose <=> D-Glucose. alpha,alpha-Trehalose + H2O <=> 2 D-Glucose (R00010, EC 3.2.1.28). Catalysed by alpha,alpha-trehalase: RhiXN_02560, RhiXN_09010.
L-Homoserine <=> O-Succinyl-L-homoserine. Succinyl-CoA + L-Homoserine <=> CoA + O-Succinyl-L-homoserine (R01777, EC 2.3.1.46). Catalysed by homoserine O-acetyltransferase/O-succinyltransferase: RhiXN_01855.
O-Succinyl-L-homoserine <=> Succinate + L-Cystathionine. O-Succinyl-L-homoserine + L-Cysteine <=> L-Cystathionine + Succinate (R03260, EC 2.5.1.48). Catalysed by cystathionine gamma-synthase: RhiXN_01002.
Succinate <=> Succinyl-CoA. GTP + Succinate + CoA <=> GDP + Orthophosphate + Succinyl-CoA (R00432, EC 6.2.1.4). Catalysed by succinyl-CoA synthetase alpha subunit: RhiXN_01784.
Succinate <=> Succinyl-CoA. ITP + Succinate + CoA <=> IDP + Orthophosphate + Succinyl-CoA (R00727, EC 6.2.1.4). Catalysed by succinyl-CoA synthetase alpha subunit: RhiXN_01784.
Succinate <=> Fumarate. Quinone + Succinate <=> Hydroquinone + Fumarate (R02164, EC 1.3.5.1). Catalysed by succinate dehydrogenase (ubiquinone) flavoprotein subunit: RhiXN_01730; succinate dehydrogenase (ubiquinone) iron-sulfur subunit: RhiXN_05829.
L-Threonine <=> Glycine. L-Threonine <=> Glycine + Acetaldehyde (R00751, EC 4.1.2.48). Catalysed by threonine aldolase: RhiXN_02639.
L-Threonine <=> 2-Oxobutanoate. L-Threonine <=> 2-Oxobutanoate + Ammonia (R00996, EC 4.3.1.19). Catalysed by threonine dehydratase: RhiXN_06614; L-serine/L-threonine ammonia-lyase: RhiXN_02659.
Fe-coproporphyrin III <=> Coproporphyrin III. Fe-coproporphyrin III + 2 H+ <=> Coproporphyrin III + Fe2+ (R11329, EC 4.99.1.9). Catalysed by protoporphyrin/coproporphyrin ferrochelatase: RhiXN_06611.
Aminofructose 6-phosphate <=> Iminoerythrose 4-phosphate. Aminofructose 6-phosphate + D-Ribose 5-phosphate <=> Iminoerythrose 4-phosphate + Sedoheptulose 7-phosphate (R06590, EC 2.2.1.1). Catalysed by transketolase: RhiXN_04284.
Cadaverine <=> 5-Aminopentanal. Cadaverine + H2O + Oxygen <=> 5-Aminopentanal + Ammonia + Hydrogen peroxide (R06740, EC 1.4.3.21). Catalysed by primary-amine oxidase: RhiXN_02589.
AMP <=> ADP. ADP + H2O <=> AMP + Orthophosphate (R00122, EC 3.6.1.5). Catalysed by Golgi apyrase: RhiXN_04466.
AMP <=> ADP. ATP + AMP <=> 2 ADP (R00127, EC 2.7.4.3). Catalysed by adenylate kinase: RhiXN_01352; adenylate kinase: RhiXN_00359.
AMP <=> IMP. AMP + H2O <=> IMP + Ammonia (R00181, EC 3.5.4.6). Catalysed by AMP deaminase: RhiXN_09179.
IMP <=> 1-(5'-Phosphoribosyl)-5-formamido-4-imidazolecarboxamide. IMP + H2O <=> 1-(5'-Phosphoribosyl)-5-formamido-4-imidazolecarboxamide (R01127, EC 3.5.4.10). Catalysed by phosphoribosylaminoimidazolecarboxamide formyltransferase / IMP cyclohydrolase: RhiXN_05172.
IMP <=> Xanthosine 5'-phosphate. IMP + NAD+ + H2O <=> Xanthosine 5'-phosphate + NADH + H+ (R01130, EC 1.1.1.205). Catalysed by IMP dehydrogenase: RhiXN_03718.
Xanthosine 5'-phosphate <=> Xanthosine. Xanthosine 5'-phosphate + H2O <=> Xanthosine + Orthophosphate (R02719, EC 3.1.3.5). Catalysed by 5'-nucleotidase: RhiXN_02868.
Xanthosine <=> Xanthine. Xanthosine + Orthophosphate <=> Xanthine + alpha-D-Ribose 1-phosphate (R02297, EC 2.4.2.1). Catalysed by purine-nucleoside phosphorylase: RhiXN_06661.
AMP <=> ADP. Nucleoside triphosphate + AMP <=> NDP + ADP (R00333, EC 2.7.4.10). Catalysed by nucleoside-triphosphate--adenylate kinase: RhiXN_01578.
L-Asparagine <=> L-Aspartate. L-Asparagine + H2O <=> L-Aspartate + Ammonia (R00485, EC 3.5.1.1). Catalysed by L-asparaginase: RhiXN_02990.
Sulfate <=> Adenylyl sulfate. ATP + Sulfate <=> Diphosphate + Adenylyl sulfate (R00529, EC 2.7.7.4). Catalysed by sulfate adenylyltransferase: RhiXN_06428.
L-Asparagine <=> L-Aspartate. ATP + L-Aspartate + L-Glutamine + H2O <=> AMP + Diphosphate + L-Asparagine + L-Glutamate (R00578, EC 6.3.5.4). Catalysed by asparagine synthase (glutamine-hydrolysing): RhiXN_01572.
Ethanol <=> Acetaldehyde. Ethanol + NADP+ <=> Acetaldehyde + NADPH + H+ (R00746, EC 1.1.1.2). Catalysed by alcohol dehydrogenase (NADP+): RhiXN_03057, RhiXN_03349, RhiXN_04295, RhiXN_05387.
Ethanol <=> Acetaldehyde. Ethanol + NAD+ <=> Acetaldehyde + NADH + H+ (R00754, EC 1.1.1.1). Catalysed by S-(hydroxymethyl)glutathione dehydrogenase / alcohol dehydrogenase: RhiXN_04005; alcohol dehydrogenase, propanol-preferring: RhiXN_09697, RhiXN_09734, RhiXN_09735.
5-Phosphoribosylamine <=> 5-Phospho-alpha-D-ribose 1-diphosphate. 5-Phosphoribosylamine + Diphosphate + L-Glutamate <=> L-Glutamine + 5-Phospho-alpha-D-ribose 1-diphosphate + H2O (R01072, EC 2.4.2.14). Catalysed by amidophosphoribosyltransferase: RhiXN_02232.
L-Leucine <=> 4-Methyl-2-oxopentanoate. L-Leucine + 2-Oxoglutarate <=> 4-Methyl-2-oxopentanoate + L-Glutamate (R01090, EC 2.6.1.42). Catalysed by branched-chain amino acid aminotransferase: RhiXN_01015, RhiXN_01084.
Butanoyl-CoA <=> Crotonoyl-CoA. Butanoyl-CoA + FAD <=> FADH2 + Crotonoyl-CoA (R01175, EC 1.3.3.6, 1.3.8.7). Catalysed by acyl-CoA oxidase: RhiXN_08256; acyl-CoA dehydrogenase: RhiXN_00298, RhiXN_02369; short-chain 2-methylacyl-CoA dehydrogenase: RhiXN_03852.
alpha-D-Glucose <=> beta-D-Glucose (R01602, EC 5.1.3.3). Catalysed by aldose 1-epimerase: RhiXN_01110, RhiXN_01121, RhiXN_02625.
beta-D-Glucose <=> beta-D-Glucose 6-phosphate. ATP + beta-D-Glucose <=> ADP + beta-D-Glucose 6-phosphate (R01600, EC 2.7.1.1). Catalysed by hexokinase: RhiXN_00609.
alpha-D-Glucose <=> alpha-D-Glucose 6-phosphate. ATP + alpha-D-Glucose <=> ADP + alpha-D-Glucose 6-phosphate (R01786, EC 2.7.1.1). Catalysed by hexokinase: RhiXN_00609.
Homoisocitrate <=> 2-Oxoadipate. Homoisocitrate + NAD+ <=> 2-Oxoadipate + CO2 + NADH + H+ (R01934, EC 1.1.1.87). Catalysed by homoisocitrate dehydrogenase: RhiXN_00672.
(S)-3-Hydroxybutanoyl-CoA <=> Acetoacetyl-CoA. (S)-3-Hydroxybutanoyl-CoA + NAD+ <=> Acetoacetyl-CoA + NADH + H+ (R01975, EC 1.1.1.35). Catalysed by 3-hydroxyacyl-CoA dehydrogenase: RhiXN_02108.
N-Acetylornithine <=> N-Acetyl-L-glutamate 5-semialdehyde. N-Acetylornithine + 2-Oxoglutarate <=> N-Acetyl-L-glutamate 5-semialdehyde + L-Glutamate (R02283, EC 2.6.1.11). Catalysed by acetylornithine aminotransferase: RhiXN_00884.
Prunasin <=> Mandelonitrile. Prunasin + H2O <=> Mandelonitrile + D-Glucose (R02558, EC 3.2.1.21). Catalysed by beta-glucosidase: RhiXN_10371, RhiXN_11105; beta-glucosidase: RhiXN_00975, RhiXN_01632, RhiXN_02019, RhiXN_04159, RhiXN_04601, RhiXN_05783, RhiXN_05784, RhiXN_05785, RhiXN_09433, RhiXN_09927, RhiXN_12174, RhiXN_12202.
Prunasin <=> Amygdalin. Prunasin + D-Glucose <=> Amygdalin + H2O (R02985, EC 3.2.1.21). Catalysed by beta-glucosidase: RhiXN_10371, RhiXN_11105; beta-glucosidase: RhiXN_00975, RhiXN_01632, RhiXN_02019, RhiXN_04159, RhiXN_04601, RhiXN_05783, RhiXN_05784, RhiXN_05785, RhiXN_09433, RhiXN_09927, RhiXN_12174, RhiXN_12202.
(S)-3-Hydroxybutanoyl-CoA <=> Crotonoyl-CoA. (S)-3-Hydroxybutanoyl-CoA <=> Crotonoyl-CoA + H2O (R03026, EC 4.2.1.17). Catalysed by enoyl-CoA hydratase: RhiXN_00260, RhiXN_06464.
(S)-2-Methylbutanoyl-CoA <=> 2-Methylbut-2-enoyl-CoA. (S)-2-Methylbutanoyl-CoA + Acceptor <=> 2-Methylbut-2-enoyl-CoA + Reduced acceptor (R03172, EC 1.3.8.5, 1.3.8.7). Catalysed by acyl-CoA dehydrogenase: RhiXN_00298, RhiXN_02369; short-chain 2-methylacyl-CoA dehydrogenase: RhiXN_03852.
Links (S)-2-Methylbutanoyl-CoA and CoA. (S)-2-Methylbutanoyl-CoA + Enzyme N6-(dihydrolipoyl)lysine <=> CoA + [Dihydrolipoyllysine-residue (2-methylpropanoyl)transferase] S-(2-methylbutanoyl)dihydrolipoyllysine (R03174, EC 2.3.1.168). Catalysed by 2-oxoisovalerate dehydrogenase E2 component (dihydrolipoyl transacylase): RhiXN_01115.
5-Phosphoribosylamine <=> 5'-Phosphoribosylglycinamide. ATP + 5-Phosphoribosylamine + Glycine <=> ADP + Orthophosphate + 5'-Phosphoribosylglycinamide (R04144, EC 6.3.4.13). Catalysed by phosphoribosylamine--glycine ligase / phosphoribosylformylglycinamidine cyclo-ligase: RhiXN_11650.
5'-Phosphoribosylglycinamide <=> 5'-Phosphoribosyl-N-formylglycinamide. 10-Formyltetrahydrofolate + 5'-Phosphoribosylglycinamide <=> Tetrahydrofolate + 5'-Phosphoribosyl-N-formylglycinamide (R04325, EC 2.1.2.2). Catalysed by phosphoribosylglycinamide formyltransferase: RhiXN_06401.
5'-Phosphoribosyl-N-formylglycinamide <=> 2-(Formamido)-N1-(5'-phosphoribosyl)acetamidine. ATP + 5'-Phosphoribosyl-N-formylglycinamide + L-Glutamine + H2O <=> ADP + Orthophosphate + 2-(Formamido)-N1-(5'-phosphoribosyl)acetamidine + L-Glutamate (R04463, EC 6.3.5.3). Catalysed by phosphoribosylformylglycinamidine synthase: RhiXN_06647.
2-(Formamido)-N1-(5'-phosphoribosyl)acetamidine <=> Aminoimidazole ribotide. ATP + 2-(Formamido)-N1-(5'-phosphoribosyl)acetamidine <=> ADP + Orthophosphate + Aminoimidazole ribotide (R04208, EC 6.3.3.1). Catalysed by phosphoribosylamine--glycine ligase / phosphoribosylformylglycinamidine cyclo-ligase: RhiXN_11650.
1-(5-Phospho-D-ribosyl)-5-amino-4-imidazolecarboxylate <=> Aminoimidazole ribotide. 1-(5-Phospho-D-ribosyl)-5-amino-4-imidazolecarboxylate <=> Aminoimidazole ribotide + CO2 (R04209, EC 4.1.1.21). Catalysed by phosphoribosylaminoimidazole carboxylase: RhiXN_04201.
1-(5-Phospho-D-ribosyl)-5-amino-4-imidazolecarboxylate <=> 1-(5'-Phosphoribosyl)-5-amino-4-(N-succinocarboxamide)-imidazole. ATP + 1-(5-Phospho-D-ribosyl)-5-amino-4-imidazolecarboxylate + L-Aspartate <=> ADP + Orthophosphate + 1-(5'-Phosphoribosyl)-5-amino-4-(N-succinocarboxamide)-imidazole (R04591, EC 6.3.2.6). Catalysed by phosphoribosylaminoimidazole-succinocarboxamide synthase: RhiXN_00961.
1-(5'-Phosphoribosyl)-5-amino-4-(N-succinocarboxamide)-imidazole <=> 1-(5'-Phosphoribosyl)-5-amino-4-imidazolecarboxamide. 1-(5'-Phosphoribosyl)-5-amino-4-(N-succinocarboxamide)-imidazole <=> Fumarate + 1-(5'-Phosphoribosyl)-5-amino-4-imidazolecarboxamide (R04559, EC 4.3.2.2). Catalysed by adenylosuccinate lyase: RhiXN_07060, RhiXN_10476.
1-(5'-Phosphoribosyl)-5-amino-4-imidazolecarboxamide <=> 1-(5'-Phosphoribosyl)-5-formamido-4-imidazolecarboxamide. 10-Formyltetrahydrofolate + 1-(5'-Phosphoribosyl)-5-amino-4-imidazolecarboxamide <=> Tetrahydrofolate + 1-(5'-Phosphoribosyl)-5-formamido-4-imidazolecarboxamide (R04560, EC 2.1.2.3). Catalysed by phosphoribosylaminoimidazolecarboxamide formyltransferase / IMP cyclohydrolase: RhiXN_05172.
(2S,3S)-3-Hydroxy-2-methylbutanoyl-CoA <=> 2-Methylacetoacetyl-CoA. (2S,3S)-3-Hydroxy-2-methylbutanoyl-CoA + NAD+ <=> 2-Methylacetoacetyl-CoA + NADH + H+ (R04203, EC 1.1.1.35). Catalysed by 3-hydroxyacyl-CoA dehydrogenase: RhiXN_02108.
(2S,3S)-3-Hydroxy-2-methylbutanoyl-CoA <=> 2-Methylbut-2-enoyl-CoA. (2S,3S)-3-Hydroxy-2-methylbutanoyl-CoA <=> 2-Methylbut-2-enoyl-CoA + H2O (R04204, EC 4.2.1.17). Catalysed by enoyl-CoA hydratase: RhiXN_00260, RhiXN_06464.
Homoisocitrate <=> (Z)-But-1-ene-1,2,4-tricarboxylate. Homoisocitrate <=> (Z)-But-1-ene-1,2,4-tricarboxylate + H2O (R04371, EC 4.2.1.36). Catalysed by homoaconitate hydratase: RhiXN_03086.
Lathosterol <=> 7-Dehydrocholesterol. Lathosterol + 2 Ferrocytochrome b5 + Oxygen + 2 H+ <=> 7-Dehydrocholesterol + 2 Ferricytochrome b5 + 2 H2O (R07215, EC 1.14.19.20). Catalysed by Delta7-sterol 5-desaturase: RhiXN_02799.
Very-long-chain (3R)-3-hydroxyacyl-CoA <=> Very-long-chain 3-oxoacyl-CoA. Very-long-chain (3R)-3-hydroxyacyl-CoA + NADP+ <=> Very-long-chain 3-oxoacyl-CoA + NADPH + H+ (R10826, EC 1.1.1.330). Catalysed by 17beta-estradiol 17-dehydrogenase / very-long-chain 3-oxoacyl-CoA reductase: RhiXN_07437.
Very-long-chain trans-2,3-dehydroacyl-CoA <=> Very-long-chain acyl-CoA. Very-long-chain acyl-CoA + NADP+ <=> Very-long-chain trans-2,3-dehydroacyl-CoA + NADPH + H+ (R10828, EC 1.3.1.93). Catalysed by very-long-chain enoyl-CoA reductase: RhiXN_03370.
UDP-glucose <=> D-Glucose 1-phosphate. UTP + D-Glucose 1-phosphate <=> Diphosphate + UDP-glucose (R00289, EC 2.7.7.9). Catalysed by UTP--glucose-1-phosphate uridylyltransferase: RhiXN_06370.
UDP-glucose <=> Amylose. UDP-glucose + Amylose <=> UDP + Amylose (R00292, EC 2.4.1.11). Catalysed by glycogen synthase: RhiXN_07749.
D-Fructose <=> D-Fructose 6-phosphate. ATP + D-Fructose <=> ADP + D-Fructose 6-phosphate (R00760, EC 2.7.1.1). Catalysed by hexokinase: RhiXN_00609.
Sucrose <=> D-Fructose. Sucrose + H2O <=> D-Fructose + D-Glucose (R00801, EC 3.2.1.20, 3.2.1.26). Catalysed by alpha-glucosidase: RhiXN_01185, RhiXN_09077, RhiXN_09096; beta-fructofuranosidase: RhiXN_04776.
UDP-glucose <=> alpha,alpha'-Trehalose 6-phosphate. UDP-glucose + alpha-D-Glucose 6-phosphate <=> UDP + alpha,alpha'-Trehalose 6-phosphate (R02737, EC 2.4.1.15). Catalysed by trehalose 6-phosphate synthase: RhiXN_02873; trehalose 6-phosphate synthase/phosphatase: RhiXN_00650.
alpha,alpha'-Trehalose 6-phosphate <=> alpha,alpha-Trehalose. alpha,alpha'-Trehalose 6-phosphate + H2O <=> alpha,alpha-Trehalose + Orthophosphate (R02778, EC 3.1.3.12). Catalysed by trehalose 6-phosphate synthase/phosphatase: RhiXN_00650.
(S)-3-Methyl-2-oxopentanoic acid + Enzyme N6-(lipoyl)lysine <=> [Dihydrolipoyllysine-residue (2-methylpropanoyl)transferase] S-(2-methylbutanoyl)dihydrolipoyllysine + CO2 (R04225, EC 1.2.4.4). Catalysed by 2-oxoisovalerate dehydrogenase E1 component subunit alpha: RhiXN_01954; 2-oxoisovalerate dehydrogenase E1 component subunit beta: RhiXN_01575.
Episterol + 2 Ferrocytochrome b5 + Oxygen + 2 H+ <=> 5,7,24(28)-Ergostatrienol + 2 Ferricytochrome b5 + 2 H2O (R07505). Catalysed by Delta7-sterol 5-desaturase: RhiXN_02799.
Enzyme N6-(dihydrolipoyl)lysine + NAD+ <=> Enzyme N6-(lipoyl)lysine + NADH + H+ (R07618, EC 1.8.1.4). Catalysed by dihydrolipoyl dehydrogenase: RhiXN_12123.

Other genes on the map
RhiXN_01772: pyruvate decarboxylase [K01568; EC 4.1.1.1]
RhiXN_03101: L-lysine 6-monooxygenase (NADPH-requiring) protein [K10531; EC 1.14.13.195, 1.14.13.196]

The pathway described above: Biosynthesis of secondary metabolites - Rhizoctonia solani
KEGG pathway rsx01110

Modules complete in this genome
Valine/isoleucine biosynthesis, pyruvate => valine / 2-oxobutanoate => isoleucine (M00019)
Shikimate pathway, phosphoenolpyruvate + erythrose-4P => chorismate (M00022)
Tryptophan biosynthesis, chorismate => tryptophan (M00023)
Glyoxylate cycle (M00012)
Leucine biosynthesis, 2-oxoisovalerate => 2-oxoisocaproate (M00432)

Related pathways
Glycolysis / Gluconeogenesis; Citrate cycle (TCA cycle); Pentose phosphate pathway; Ascorbate and aldarate metabolism; Steroid biosynthesis; Ubiquinone and other terpenoid-quinone biosynthesis; Arginine biosynthesis; Purine metabolism; Alanine, aspartate and glutamate metabolism; Glycine, serine and threonine metabolism; Monobactam biosynthesis; Cysteine and methionine metabolism; Valine, leucine and isoleucine degradation; Valine, leucine and isoleucine biosynthesis; Lysine biosynthesis; Carbapenem biosynthesis; Histidine metabolism; Tryptophan metabolism; Phenylalanine, tyrosine and tryptophan biosynthesis; Phosphonate and phosphinate metabolism; Cyanoamino acid metabolism; Starch and sucrose metabolism; Glycerophospholipid metabolism; alpha-Linolenic acid metabolism; Glyoxylate and dicarboxylate metabolism; Butanoate metabolism; Riboflavin metabolism; Pantothenate and CoA biosynthesis; Porphyrin metabolism; Terpenoid backbone biosynthesis; Sesquiterpenoid and triterpenoid biosynthesis; Biosynthesis of various plant secondary metabolites
